B_wexlerae (DriesClose/Validation-PaRMMoSaHN): mandelate degradation I
Organism: an organism or community that the file does not name
11 reactions and 1 gene.

1. 4-hydroxybenzaldehyde:NAD+ oxidoreductase (rxn00957_c0), EC 1.2.1.28
   H2O + NAD + p-Hydroxybenzaldehyde <=> 2 H+ + NADH + 4-Hydroxybenzoate  (cytosol)
   Genes: KMAKEL_18435

2. 4-Hydroxybenzaldehyde:NADP+ oxidoreductase (rxn00958_c0), EC 1.2.1.7
   H2O + NADP + p-Hydroxybenzaldehyde <=> 2 H+ + NADPH + 4-Hydroxybenzoate  (cytosol)
   Genes: KMAKEL_18435

3. Benzaldehyde:NAD+ oxidoreductase (rxn01032_c0), EC 1.2.1.28
   H2O + NAD + Benzaldehyde <=> 2 H+ + NADH + Benzoate  (cytosol)
   Genes: KMAKEL_18435

4. benzaldehyde:NADP+ oxidoreductase (rxn01033_c0), EC 1.2.1.7
   H2O + NADP + Benzaldehyde <=> 2 H+ + NADPH + Benzoate  (cytosol)
   Genes: KMAKEL_18435

5. p-Methylbenzaldehyde:NADP+ oxidoreductase (rxn03601_c0), EC 1.2.1.7
   H2O + NADP + p-Tolualdehyde <=> 2 H+ + NADPH + Toluate  (cytosol)
   Genes: KMAKEL_18435

6. Benzaldehyde dehydrogenase (rxn12782_c0), EC 1.2.1.7
   H2O + NAD + p-Tolualdehyde <=> 2 H+ + NADH + Toluate  (cytosol)
   Genes: KMAKEL_18435

7. rxn03934 (rxn03934_c0), EC 1.2.1.7
   H2O + NADP + o-Tolualdehyde <=> 2 H+ + NADPH + o-Toluate  (cytosol)
   Genes: KMAKEL_18435

8. rxn03935 (rxn03935_c0), EC 1.2.1.7
   H2O + NADP + m-Tolualdehyde <=> 2 H+ + NADPH + m-toluate  (cytosol)
   Genes: KMAKEL_18435

9. Benzaldehyde dehydrogenase (rxn12781_c0), EC 1.2.1.7
   H2O + NAD + m-Tolualdehyde <=> 2 H+ + NADH + m-toluate  (cytosol)
   Genes: KMAKEL_18435

10. 3-hydroxybenzaldehyde:NADP+ oxidoreductase (rxn07481_c0), EC 1.2.1.7
   H2O + NADP + 3-Hydroxybenzaldehyde <=> 2 H+ + NADPH + 3-Hydroxybenzoate  (cytosol)
   Genes: KMAKEL_18435

11. 3-hydroxybenzaldehyde:NAD+ oxidoreductase (rxn07482_c0), EC 1.2.1.28
   H2O + NAD + 3-Hydroxybenzaldehyde <=> 2 H+ + NADH + 3-Hydroxybenzoate  (cytosol)
   Genes: KMAKEL_18435